A KEGG organism pathway
Organism: Legionella pneumophila Lens (serogroup 1) (Prokaryotes > Bacteria > other Gammaproteobacteria > Legionella)
Projected from a reference pathway through KEGG orthologs, so not all of it need apply to this organism.

## Reaction sequence 1
1. L-Glutamate => L-Glutamyl-tRNA(Glu). tRNA(Glu) + L-Glutamate + ATP <=> L-Glutamyl-tRNA(Glu) + Diphosphate + AMP (R05578, EC 6.1.1.17). Catalysed by glutamyl-tRNA synthetase: gltX (lpl1875).
2. L-Glutamyl-tRNA(Glu) => (S)-4-Amino-5-oxopentanoate. L-Glutamyl-tRNA(Glu) + NADPH + H+ <=> (S)-4-Amino-5-oxopentanoate + tRNA(Glu) + NADP+ (R04109, EC 1.2.1.70). Catalysed by glutamyl-tRNA reductase: hemA (lpl2256).
3. (S)-4-Amino-5-oxopentanoate => 5-Aminolevulinate. 5-Aminolevulinate <=> (S)-4-Amino-5-oxopentanoate (R02272, EC 5.4.3.8). Catalysed by glutamate-1-semialdehyde 2,1-aminomutase: hemL (lpl1492).
4. 5-Aminolevulinate => Porphobilinogen. 2 5-Aminolevulinate <=> Porphobilinogen + 2 H2O (R00036, EC 4.2.1.24). Catalysed by porphobilinogen synthase: hemB (lpl1772).
5. Porphobilinogen => Hydroxymethylbilane. 4 Porphobilinogen + H2O <=> Hydroxymethylbilane + 4 Ammonia (R00084, EC 2.5.1.61). Catalysed by hydroxymethylbilane synthase: hemC (lpl2660).
6. Hydroxymethylbilane => Uroporphyrinogen III. Hydroxymethylbilane <=> Uroporphyrinogen III + H2O (R03165, EC 4.2.1.75). Catalysed by uroporphyrinogen-III synthase: hemD (lpl2661).
7. Uroporphyrinogen III => Coproporphyrinogen III. Uroporphyrinogen III <=> Coproporphyrinogen III + 4 CO2 (R03197, EC 4.1.1.37). Catalysed by uroporphyrinogen decarboxylase: hemE (lpl2005).
8. Coproporphyrinogen III => Protoporphyrinogen IX. Coproporphyrinogen III + Oxygen <=> Protoporphyrinogen IX + 2 CO2 + 2 H2O (R03220, EC 1.3.3.3). Catalysed by coproporphyrinogen III oxidase: hemF (lpl1223).
9. Protoporphyrinogen IX => Protoporphyrin. Protoporphyrinogen IX + 3 Acceptor <=> Protoporphyrin + 3 Reduced acceptor (R12605, EC 1.3.99.-). Catalysed by protoporphyrinogen IX oxidase: lpl1490.
10. Protoporphyrin => Heme. Protoporphyrin + Fe2+ <=> Heme + 2 H+ (R00310, EC 4.98.1.1). Catalysed by protoporphyrin/coproporphyrin ferrochelatase: hemZ (lpl0468).

## Further reactions
* Uroporphyrinogen III => Precorrin 2. 2 S-Adenosyl-L-methionine + Uroporphyrinogen III <=> 2 S-Adenosyl-L-homocysteine + Precorrin 2 (R03194, EC 2.1.1.107). Catalysed by uroporphyrin-III C-methyltransferase: hemX (lpl2662).
* Coproporphyrin III => Fe-coproporphyrin III. Fe-coproporphyrin III + 2 H+ <=> Coproporphyrin III + Fe2+ (R11329, EC 4.99.1.9). Catalysed by protoporphyrin/coproporphyrin ferrochelatase: hemZ.
* Uroporphyrinogen I => Coproporphyrinogen I. Uroporphyrinogen I <=> Coproporphyrinogen I + 4 CO2 (R04972, EC 4.1.1.37). Catalysed by uroporphyrinogen decarboxylase: hemE.
* Fe2+ => Fe3+. Oxygen + 4 Fe2+ + 4 H+ <=> 4 Fe3+ + 2 H2O (R00078, EC 1.16.3.1). Catalysed by bacterioferritin: lpl2317.
* Heme => Heme O. Heme + H2O + trans,trans-Farnesyl diphosphate <=> Heme O + Diphosphate (R07411, EC 2.5.1.141). Catalysed by heme o synthase: lpl0455.
* Heme O => Heme A. Heme O + H2O + 2 Acceptor <=> Heme A + 2 Reduced acceptor (R07412, EC 1.17.99.9). Catalysed by heme a synthase: lpl0454.
* Heme => Biliverdin + Fe2+. Heme + 6 Reduced ferredoxin + 3 Oxygen + 6 H+ <=> Biliverdin + Fe2+ + CO + 6 Oxidized ferredoxin + 3 H2O (R11579, EC 1.14.15.20). Catalysed by heme oxygenase (biliverdin-producing, ferredoxin): lpl0282.

Name of this pathway: Porphyrin metabolism - Legionella pneumophila Lens (serogroup 1)
KEGG pathway lpf00860
Class: Metabolism > Metabolism of cofactors and vitamins

Porphyrins are a group of chemical compounds with the backbone ring structure consisting of four linked pyrrole units. Metal complexes of porphyrins, as well as those of corrinoids with the one-carbon shorter ring structure, play important biological roles. They include iron-containing heme, magnesium-containing chlorophyll, nickel-containing coenzyme F430 and cobalt-containing cobamide (such as vitamin B12 coenzyme) as shown in this map.

## Modules complete in this genome
* Heme biosynthesis, plants and bacteria, glutamate => heme (M00121)
